Bile acid metabolism in Staphylococcus epidermidis VCU144
Subsystem of AGORA2 Staphylococcus epidermidis VCU144, a genome-scale metabolic model of Staphylococcus epidermidis VCU144, version 2.01. It holds 3 reactions and 7 genes.

- Glycodeoxycholic Acid + H2O -> deoxycholic acid + Glycine + H+ in the extracellular space. Glycodeoxycholate hydrolysis by bile salt hydrolase (EC 3.5.1.24), encoded by WP_002468046.1 or WP_002468159.1 or WP_002467809.1 or SEVCU144_RS10770.
- 3alpha,7alpha,12alpha,24-Tetrahydroxy-5beta-cholestanoyl-CoA + NAD+ <-> 3alpha,7alpha,12alpha-trihydroxy-24-oxo-5beta-cholestan-26-oyl-CoA(4-) + H+ + NADH in the cytosol. rxn03289, encoded by SEVCU144_RS10465 or EQW00_RS03020 or SEVCU144_RS05045.
- H2O + Taurodeoxycholic acid -> deoxycholic acid + Taurine in the extracellular space. Taurodeoxycholate hydrolysis by bile salt hydrolase (EC 3.5.1.24), encoded by WP_002467809.1 or SEVCU144_RS10770 or WP_002468159.1 or WP_002468046.1.